A KEGG organism pathway
Organism: Cupriavidus sp. Agwp_2 (Prokaryotes > Bacteria > Betaproteobacteria > Cupriavidus)
Genes are placed on KEGG's reference pathway by orthology. The organism may not use every step.

Reactions
- UDP-N-acetyl-alpha-D-glucosamine => UDP-N-acetyl-3-(1-carboxyvinyl)-D-glucosamine. Phosphoenolpyruvate + UDP-N-acetyl-alpha-D-glucosamine <=> UDP-N-acetyl-3-(1-carboxyvinyl)-D-glucosamine + Orthophosphate (R00660, EC 2.5.1.7). Catalysed by UDP-N-acetylglucosamine 1-carboxyvinyltransferase: murA (LPA45_16120), LPA45_22620.
- UDP-N-acetyl-3-(1-carboxyvinyl)-D-glucosamine => UDP-N-acetylmuramate. UDP-N-acetylmuramate + NAD+ <=> UDP-N-acetyl-3-(1-carboxyvinyl)-D-glucosamine + NADH + H+ (R03191, EC 1.3.1.98). Catalysed by UDP-N-acetylmuramate dehydrogenase: murB (LPA45_14185).
- UDP-N-acetylmuramate => UDP-N-acetylmuramoyl-L-alanine. ATP + UDP-N-acetylmuramate + L-Alanine <=> ADP + Orthophosphate + UDP-N-acetylmuramoyl-L-alanine (R03193, EC 6.3.2.8). Catalysed by UDP-N-acetylmuramate--alanine ligase: murC (LPA45_15285).
- UDP-N-acetylmuramoyl-L-alanine => UDP-N-acetylmuramoyl-L-alanyl-D-glutamate. ATP + UDP-N-acetylmuramoyl-L-alanine + D-Glutamate <=> ADP + Orthophosphate + UDP-N-acetylmuramoyl-L-alanyl-D-glutamate (R02783, EC 6.3.2.9). Catalysed by UDP-N-acetylmuramoylalanine--D-glutamate ligase: murD (LPA45_15300).
- UDP-N-acetylmuramoyl-L-alanyl-gamma-D-glutamyl-L-lysine + D-Alanyl-D-alanine => UDPMurNAc(oyl-L-Ala-D-gamma-Glu-L-Lys-D-Ala-D-Ala). ATP + UDP-N-acetylmuramoyl-L-alanyl-gamma-D-glutamyl-L-lysine + D-Alanyl-D-alanine <=> ADP + Orthophosphate + UDPMurNAc(oyl-L-Ala-D-gamma-Glu-L-Lys-D-Ala-D-Ala) (R04573, EC 6.3.2.10). Catalysed by UDP-N-acetylmuramoyl-tripeptide--D-alanyl-D-alanine ligase: murF (LPA45_15310).
- UDPMurNAc(oyl-L-Ala-D-gamma-Glu-L-Lys-D-Ala-D-Ala) + di-trans,poly-cis-Undecaprenyl phosphate => MurAc(oyl-L-Ala-D-gamma-Glu-L-Lys-D-Ala-D-Ala)-diphospho-undecaprenol. UDPMurNAc(oyl-L-Ala-D-gamma-Glu-L-Lys-D-Ala-D-Ala) + di-trans,poly-cis-Undecaprenyl phosphate <=> UMP + MurAc(oyl-L-Ala-D-gamma-Glu-L-Lys-D-Ala-D-Ala)-diphospho-undecaprenol (R05629, EC 2.7.8.13). Catalysed by phospho-N-acetylmuramoyl-pentapeptide-transferase: mraY (LPA45_15305).
- MurAc(oyl-L-Ala-D-gamma-Glu-L-Lys-D-Ala-D-Ala)-diphospho-undecaprenol => Undecaprenyl-diphospho-N-acetylmuramoyl-(N-acetylglucosamine)-L-alanyl-gamma-D-glutamyl-L-lysyl-D-alanyl-D-alanine. MurAc(oyl-L-Ala-D-gamma-Glu-L-Lys-D-Ala-D-Ala)-diphospho-undecaprenol + UDP-N-acetyl-alpha-D-glucosamine <=> Undecaprenyl-diphospho-N-acetylmuramoyl-(N-acetylglucosamine)-L-alanyl-gamma-D-glutamyl-L-lysyl-D-alanyl-D-alanine + UDP (R05662, EC 2.4.1.227). Catalysed by UDP-N-acetylglucosamine--N-acetylmuramyl-(pentapeptide) pyrophosphoryl-undecaprenol N-acetylglucosamine transferase: murG (LPA45_15290).
- UDP-N-acetylmuramoyl-L-alanyl-D-glutamate => UDP-N-acetylmuramoyl-L-alanyl-gamma-D-glutamyl-meso-2,6-diaminopimelate. ATP + UDP-N-acetylmuramoyl-L-alanyl-D-glutamate + meso-2,6-Diaminoheptanedioate <=> ADP + Orthophosphate + UDP-N-acetylmuramoyl-L-alanyl-gamma-D-glutamyl-meso-2,6-diaminopimelate (R02788, EC 6.3.2.13). Catalysed by UDP-N-acetylmuramoyl-L-alanyl-D-glutamate--2,6-diaminopimelate ligase: LPA45_15315.
- UDP-N-acetylmuramoyl-L-alanyl-gamma-D-glutamyl-meso-2,6-diaminopimelate + D-Alanyl-D-alanine => UDP-N-acetylmuramoyl-L-alanyl-D-glutamyl-6-carboxy-L-lysyl-D-alanyl-D-alanine. ATP + UDP-N-acetylmuramoyl-L-alanyl-gamma-D-glutamyl-meso-2,6-diaminopimelate + D-Alanyl-D-alanine <=> ADP + Orthophosphate + UDP-N-acetylmuramoyl-L-alanyl-D-glutamyl-6-carboxy-L-lysyl-D-alanyl-D-alanine (R04617, EC 6.3.2.10). Catalysed by UDP-N-acetylmuramoyl-tripeptide--D-alanyl-D-alanine ligase: murF.
- UDP-N-acetylmuramoyl-L-alanyl-D-glutamyl-6-carboxy-L-lysyl-D-alanyl-D-alanine + di-trans,poly-cis-Undecaprenyl phosphate => Undecaprenyl-diphospho-N-acetylmuramoyl-L-alanyl-D-glutamyl-meso-2,6-diaminopimeloyl-D-alanyl-D-alanine. UDP-N-acetylmuramoyl-L-alanyl-D-glutamyl-6-carboxy-L-lysyl-D-alanyl-D-alanine + di-trans,poly-cis-Undecaprenyl phosphate <=> UMP + Undecaprenyl-diphospho-N-acetylmuramoyl-L-alanyl-D-glutamyl-meso-2,6-diaminopimeloyl-D-alanyl-D-alanine (R05630, EC 2.7.8.13). Catalysed by phospho-N-acetylmuramoyl-pentapeptide-transferase: mraY.
- Undecaprenyl-diphospho-N-acetylmuramoyl-L-alanyl-D-glutamyl-meso-2,6-diaminopimeloyl-D-alanyl-D-alanine => Undecaprenyl-diphospho-N-acetylmuramoyl-(N-acetylglucosamine)-L-alanyl-D-glutamyl-meso-2,6-diaminopimeloyl-D-alanyl-D-alanine. Undecaprenyl-diphospho-N-acetylmuramoyl-L-alanyl-D-glutamyl-meso-2,6-diaminopimeloyl-D-alanyl-D-alanine + UDP-N-acetyl-alpha-D-glucosamine <=> Undecaprenyl-diphospho-N-acetylmuramoyl-(N-acetylglucosamine)-L-alanyl-D-glutamyl-meso-2,6-diaminopimeloyl-D-alanyl-D-alanine + UDP (R05032, EC 2.4.1.227). Catalysed by UDP-N-acetylglucosamine--N-acetylmuramyl-(pentapeptide) pyrophosphoryl-undecaprenol N-acetylglucosamine transferase: murG.
- UDP-N-acetyl-3-(1-carboxyvinyl)-D-glucosamine => UDP-N-acetylmuramate. UDP-N-acetylmuramate + NADP+ <=> UDP-N-acetyl-3-(1-carboxyvinyl)-D-glucosamine + NADPH + H+ (R03192, EC 1.3.1.98). Catalysed by UDP-N-acetylmuramate dehydrogenase: murB.
- D-Alanine <=> D-Alanyl-D-alanine. ATP + 2 D-Alanine <=> ADP + Orthophosphate + D-Alanyl-D-alanine (R01150, EC 6.3.2.4). Catalysed by D-alanine-D-alanine ligase: LPA45_15280.
- trans,trans-Farnesyl diphosphate => di-trans,poly-cis-Undecaprenyl diphosphate. trans,trans-Farnesyl diphosphate + 8 Isopentenyl diphosphate <=> di-trans,poly-cis-Undecaprenyl diphosphate + 8 Diphosphate (R06447, EC 2.5.1.31). Catalysed by undecaprenyl diphosphate synthase: LPA45_09040.
- di-trans,poly-cis-Undecaprenyl diphosphate => di-trans,poly-cis-Undecaprenyl phosphate. di-trans,poly-cis-Undecaprenyl diphosphate + H2O <=> di-trans,poly-cis-Undecaprenyl phosphate + Orthophosphate (R05627, EC 3.6.1.27). Catalysed by undecaprenyl-diphosphatase: LPA45_13235.

Other genes on the map
- mtgA (LPA45_14675): (GenBank) monofunctional biosynthetic peptidoglycan transglycosylase [K03814; EC 2.4.99.28]
- LPA45_08450: transglycosylase domain-containing protein [K05366; EC 2.4.99.28, 3.4.16.4]
- LPA45_16235: penicillin-binding protein 1A [K05366; EC 2.4.99.28, 3.4.16.4]
- LPA45_28535: transglycosylase domain-containing protein [K05366; EC 2.4.99.28, 3.4.16.4]
- LPA45_28975: PBP1A family penicillin-binding protein [K05366; EC 2.4.99.28, 3.4.16.4]
- pbpC (LPA45_17430): (GenBank) penicillin-binding protein 1C [K05367; EC 2.4.99.28]
- ftsW (LPA45_15295): (GenBank) putative lipid II flippase FtsW [K03588; EC 2.4.99.28]
- rodA (LPA45_00390): (GenBank) rod shape-determining protein RodA [K05837; EC 2.4.99.28]
- mrdA (LPA45_00385): (GenBank) penicillin-binding protein 2 [K05515; EC 3.4.16.4]
- LPA45_15320: penicillin-binding protein 2 [K03587; EC 3.4.16.4]
- LPA45_01310: D-alanyl-D-alanine carboxypeptidase [K07258; EC 3.4.16.4]
- dacB (LPA45_02785): (GenBank) D-alanyl-D-alanine carboxypeptidase/D-alanyl-D-alanine-endopeptidase [K07259; EC 3.4.16.4, 3.4.21.-]

Name of this pathway: Peptidoglycan biosynthesis - Cupriavidus sp. Agwp_2
KEGG pathway cupa00550
Class: Metabolism > Glycan biosynthesis and metabolism
